Pathway: Microbial metabolism in diverse environments - Ensifer adhaerens Casida A (part 1 of 3)
KEGG pathway eah01120
Organism: Ensifer adhaerens Casida A (Prokaryotes > Bacteria > Alphaproteobacteria > Ensifer)
Projected from a reference pathway through KEGG orthologs, so not all of it need apply to this organism.
Class: Pathway map

[Pentose phosphate pathway (Pentose phosphate cycle) (module M00004, complete in this genome)]
(1) beta-D-Glucose 6-phosphate <=> D-Glucono-1,5-lactone 6-phosphate. beta-D-Glucose 6-phosphate + NADP+ <=> D-Glucono-1,5-lactone 6-phosphate + NADPH + H+ (R02736, EC 1.1.1.363, 1.1.1.49). Catalysed by glucose-6-phosphate 1-dehydrogenase: FA04_01620. Alternatively: beta-D-Glucose 6-phosphate + NAD+ <=> D-Glucono-1,5-lactone 6-phosphate + NADH + H+ (R10907, EC 1.1.1.363). Catalysed by glucose-6-phosphate 1-dehydrogenase: FA04_01620.
(2) D-Glucono-1,5-lactone 6-phosphate <=> 6-Phospho-D-gluconate. D-Glucono-1,5-lactone 6-phosphate + H2O <=> 6-Phospho-D-gluconate (R02035, EC 3.1.1.31). Catalysed by 6-phosphogluconolactonase: FA04_01615.
(3) 6-Phospho-D-gluconate <=> D-Ribulose 5-phosphate. 6-Phospho-D-gluconate + NADP+ <=> D-Ribulose 5-phosphate + CO2 + NADPH + H+ (R01528, EC 1.1.1.44). Catalysed by 6-phosphogluconate dehydrogenase: FA04_08575. Alternatively: 6-Phospho-D-gluconate + NAD+ <=> D-Ribulose 5-phosphate + CO2 + NADH + H+ (R10221, EC 1.1.1.343). Catalysed by 6-phosphogluconate dehydrogenase: FA04_08575.
(4) D-Ribulose 5-phosphate <=> D-Xylulose 5-phosphate (R01529, EC 5.1.3.1). Catalysed by ribulose-phosphate 3-epimerase: FA04_07570.
(5) From the product of step 3: D-Ribulose 5-phosphate <=> D-Ribose 5-phosphate. D-Ribose 5-phosphate <=> D-Ribulose 5-phosphate (R01056, EC 5.3.1.6). Catalysed by ribose 5-phosphate isomerase A: FA04_08100.
(6) D-Ribose 5-phosphate + D-Xylulose 5-phosphate <=> Sedoheptulose 7-phosphate + D-Glyceraldehyde 3-phosphate. Sedoheptulose 7-phosphate + D-Glyceraldehyde 3-phosphate <=> D-Ribose 5-phosphate + D-Xylulose 5-phosphate (R01641, EC 2.2.1.1). Catalysed by transketolase: FA04_14975, FA04_28955, FA04_28960, FA04_32085, FA04_32090.
(7) Sedoheptulose 7-phosphate + D-Glyceraldehyde 3-phosphate <=> D-Erythrose 4-phosphate + D-Fructose 6-phosphate (R08575, EC 2.2.1.2). Catalysed by transaldolase: FA04_16500.
(8) D-Erythrose 4-phosphate + D-Xylulose 5-phosphate <=> D-Fructose 6-phosphate + D-Glyceraldehyde 3-phosphate. D-Fructose 6-phosphate + D-Glyceraldehyde 3-phosphate <=> D-Erythrose 4-phosphate + D-Xylulose 5-phosphate (R01067, EC 2.2.1.1). Catalysed by transketolase: FA04_14975, FA04_28955, FA04_28960, FA04_32085, FA04_32090.
(9) D-Fructose 6-phosphate <=> alpha-D-Glucose 6-phosphate. alpha-D-Glucose 6-phosphate <=> D-Fructose 6-phosphate (R13199, EC 5.3.1.9). Catalysed by glucose-6-phosphate isomerase: FA04_00580.
(10) alpha-D-Glucose 6-phosphate <=> beta-D-Glucose 6-phosphate (R02739, EC 5.3.1.9). Catalysed by glucose-6-phosphate isomerase: FA04_00580.

[Benzoate degradation, benzoate => catechol / methylbenzoate => methylcatechol (module M00551, complete in this genome)]
(1) Benzoate <=> (1R,6S)-1,6-Dihydroxycyclohexa-2,4-diene-1-carboxylate. Benzoate + NADH + H+ + Oxygen <=> (1R,6S)-1,6-Dihydroxycyclohexa-2,4-diene-1-carboxylate + NAD+ (R05621, EC 1.14.12.10). Catalysed by benzoate/toluate 1,2-dioxygenase subunit alpha: FA04_27045; benzoate/toluate 1,2-dioxygenase subunit beta: FA04_27040; benzoate/toluate 1,2-dioxygenase reductase component: FA04_27035.
(2) (1R,6S)-1,6-Dihydroxycyclohexa-2,4-diene-1-carboxylate <=> Catechol. (1R,6S)-1,6-Dihydroxycyclohexa-2,4-diene-1-carboxylate + NAD+ <=> Catechol + NADH + CO2 + H+ (R00813, EC 1.3.1.25). Catalysed by dihydroxycyclohexadiene carboxylate dehydrogenase: benD (FA04_27030).
(3) New starting compound: Toluate <=> cis-1,2-Dihydroxy-4-methylcyclohexa-3,5-diene-1-carboxylate. Toluate + Oxygen + NADH + H+ <=> cis-1,2-Dihydroxy-4-methylcyclohexa-3,5-diene-1-carboxylate + NAD+ (R05290, EC 1.14.12.-). Catalysed by benzoate/toluate 1,2-dioxygenase subunit alpha: FA04_27045; benzoate/toluate 1,2-dioxygenase subunit beta: FA04_27040; benzoate/toluate 1,2-dioxygenase reductase component: FA04_27035.
(4) cis-1,2-Dihydroxy-4-methylcyclohexa-3,5-diene-1-carboxylate <=> 4-Methylcatechol. cis-1,2-Dihydroxy-4-methylcyclohexa-3,5-diene-1-carboxylate + NAD+ <=> 4-Methylcatechol + CO2 + NADH + H+ (R05292, EC 1.3.1.67). Catalysed by dihydroxycyclohexadiene carboxylate dehydrogenase: benD.
(5) New starting compound: o-Toluate <=> 1,2-Dihydroxy-6-methylcyclohexa-3,5-dienecarboxylate. o-Toluate + Oxygen + NADH + H+ <=> 1,2-Dihydroxy-6-methylcyclohexa-3,5-dienecarboxylate + NAD+ (R05428, EC 1.14.12.-). Catalysed by benzoate/toluate 1,2-dioxygenase subunit alpha: FA04_27045; benzoate/toluate 1,2-dioxygenase subunit beta: FA04_27040; benzoate/toluate 1,2-dioxygenase reductase component: FA04_27035.
(6) 1,2-Dihydroxy-6-methylcyclohexa-3,5-dienecarboxylate <=> 2,3-Dihydroxytoluene. 1,2-Dihydroxy-6-methylcyclohexa-3,5-dienecarboxylate + NAD+ <=> 2,3-Dihydroxytoluene + NADH + CO2 + H+ (R05314, EC 1.3.1.68). Catalysed by dihydroxycyclohexadiene carboxylate dehydrogenase: benD.
(7) New starting compound: m-Methylbenzoate <=> 1,6-Dihydroxy-5-methylcyclohexa-2,4-dienecarboxylate. m-Methylbenzoate + NADH + Oxygen + H+ <=> 1,6-Dihydroxy-5-methylcyclohexa-2,4-dienecarboxylate + NAD+ (R05665, EC 1.14.12.-). Catalysed by benzoate/toluate 1,2-dioxygenase subunit alpha: FA04_27045; benzoate/toluate 1,2-dioxygenase subunit beta: FA04_27040; benzoate/toluate 1,2-dioxygenase reductase component: FA04_27035.
(8) 1,6-Dihydroxy-5-methylcyclohexa-2,4-dienecarboxylate <=> 2,3-Dihydroxytoluene. 1,6-Dihydroxy-5-methylcyclohexa-2,4-dienecarboxylate + NAD+ <=> 2,3-Dihydroxytoluene + CO2 + NADH + H+ (R05309, EC 1.3.1.-). Catalysed by dihydroxycyclohexadiene carboxylate dehydrogenase: benD.

[Denitrification, nitrate => nitrogen (module M00529, complete in this genome)]
(1) Nitrate <=> Nitrite. Nitrite + Acceptor + H2O <=> Nitrate + Reduced acceptor (R00798, EC 1.7.99.-). Catalysed by assimilatory nitrate reductase catalytic subunit: FA04_20410; nitrate reductase (cytochrome): FA04_09830; nitrate reductase (cytochrome), electron transfer subunit: FA04_09825.
- Alternative to step 1: Nitrate => Nitrite. 2 Ferrocytochrome + Nitrate <=> 2 Ferricytochrome + Nitrite + H2O (R03071, EC 1.9.6.1). Catalysed by nitrate reductase (cytochrome): FA04_09830.
(2) Nitrite <=> Nitric oxide. Nitric oxide + H2O + Ferricytochrome c <=> Nitrite + Ferrocytochrome c + H+ (R00783, EC 1.7.2.1). Catalysed by nitrite reductase (NO-forming): FA04_23585. Alternatively: Nitric oxide + H2O + Oxidized azurin <=> Nitrite + Reduced azurin + H+ (R00785, EC 1.7.2.1). Catalysed by nitrite reductase (NO-forming): FA04_23585.
(3) Nitric oxide <=> Nitrous oxide. 2 Nitric oxide + 2 Ferrocytochrome c + 2 H+ <=> Nitrous oxide + 2 Ferricytochrome c + H2O (R00294, EC 1.7.2.5). Catalysed by nitric oxide reductase subunit C: FA04_23635; nitric oxide reductase subunit B: FA04_23630.
(4) Nitrous oxide <=> Nitrogen. Nitrogen + 2 Ferricytochrome c + H2O <=> Nitrous oxide + 2 Ferrocytochrome c + 2 H+ (R02804, EC 1.7.2.4). Catalysed by nitrous-oxide reductase: FA04_32815.

[Entner-Doudoroff pathway, glucose-6P => glyceraldehyde-3P + pyruvate (module M00008, complete in this genome)]
(1) beta-D-Glucose 6-phosphate <=> D-Glucono-1,5-lactone 6-phosphate. Reaction R02736 (FA04_01620), as in step 1 of module M00004.
(2) D-Glucono-1,5-lactone 6-phosphate <=> 6-Phospho-D-gluconate. Reaction R02035 (FA04_01615), as in step 2 of module M00004.
(3) 6-Phospho-D-gluconate <=> 2-Dehydro-3-deoxy-6-phospho-D-gluconate. 6-Phospho-D-gluconate <=> 2-Dehydro-3-deoxy-6-phospho-D-gluconate + H2O (R02036, EC 4.2.1.12). Catalysed by phosphogluconate dehydratase: FA04_01610.
(4) 2-Dehydro-3-deoxy-6-phospho-D-gluconate <=> D-Glyceraldehyde 3-phosphate + Pyruvate (R05605, EC 4.1.2.14). Catalysed by 2-dehydro-3-deoxyphosphogluconate aldolase / (4S)-4-hydroxy-2-oxoglutarate aldolase: FA04_15635.

[Catechol ortho-cleavage, catechol => 3-oxoadipate (module M00568, complete in this genome)]
(1) Catechol <=> cis,cis-Muconate. Catechol + Oxygen <=> cis,cis-Muconate (R00817, EC 1.13.11.1). Catalysed by catechol 1,2-dioxygenase: FA04_20350, FA04_27050.
(2) cis,cis-Muconate <=> (S)-5-Oxo-2,5-dihydrofuran-2-acetate (R06989, EC 5.5.1.1). Catalysed by muconate cycloisomerase: FA04_27060.
(3) (S)-5-Oxo-2,5-dihydrofuran-2-acetate <=> 2-Oxo-2,3-dihydrofuran-5-acetate (R06990, EC 5.3.3.4). Catalysed by muconolactone D-isomerase: FA04_27055.
(4) 2-Oxo-2,3-dihydrofuran-5-acetate <=> 3-Oxoadipate. 2-Oxo-2,3-dihydrofuran-5-acetate + H2O <=> 3-Oxoadipate (R02991, EC 3.1.1.24). Catalysed by 3-oxoadipate enol-lactonase: FA04_25525, FA04_27020.

[Ectoine degradation, ectoine => aspartate (module M00919, complete in this genome)]
(1) Ectoine <=> N(alpha)-Acetyl-L-2,4-diaminobutyrate. Ectoine + H2O <=> N(alpha)-Acetyl-L-2,4-diaminobutyrate (R09800, EC 3.5.4.44). Catalysed by ectoine hydrolase: FA04_31170.
(2) N(alpha)-Acetyl-L-2,4-diaminobutyrate <=> L-2,4-Diaminobutanoate. N(alpha)-Acetyl-L-2,4-diaminobutyrate + H2O <=> L-2,4-Diaminobutanoate + Acetate (R09801, EC 3.5.1.125). Catalysed by N2-acetyl-L-2,4-diaminobutanoate deacetylase: FA04_31175.
(3) L-2,4-Diaminobutanoate <=> L-Aspartate 4-semialdehyde. L-Glutamate + L-Aspartate 4-semialdehyde <=> 2-Oxoglutarate + L-2,4-Diaminobutanoate (R06977, EC 2.6.1.76). Catalysed by L-2,4-diaminobutyrate transaminase: FA04_31115.
(4) L-Aspartate 4-semialdehyde <=> L-Aspartate. L-Aspartate 4-semialdehyde + NAD+ + H2O <=> L-Aspartate + NADH + H+ (R09805, EC 1.2.1.-). Catalysed by aspartate-semialdehyde dehydrogenase: FA04_31120.

[Assimilatory nitrate reduction, nitrate => ammonia (module M00531, complete in this genome)]
(1) Nitrate <=> Nitrite. Reaction R00798 (FA04_20410, FA04_09830, FA04_09825), as in step 1 of module M00529.
(2) Nitrite <=> Ammonia. Ammonia + 3 NAD+ + 2 H2O <=> Nitrite + 3 NADH + 3 H+ (R00787, EC 1.7.1.4). Catalysed by nitrite reductase [NAD(P)H] small subunit: FA04_20415; nitrite reductase [NAD(P)H] large subunit: FA04_20420. Alternatively: Ammonia + 3 NADP+ + 2 H2O <=> Nitrite + 3 NADPH + 3 H+ (R00789, EC 1.7.1.4). Catalysed by nitrite reductase [NAD(P)H] small subunit: FA04_20415; nitrite reductase [NAD(P)H] large subunit: FA04_20420.

[Phosphate acetyltransferase-acetate kinase pathway, acetyl-CoA => acetate (module M00579, complete in this genome)]
(1) Acetyl-CoA <=> Acetyl phosphate. Acetyl-CoA + Orthophosphate <=> CoA + Acetyl phosphate (R00230, EC 2.3.1.8). Catalysed by phosphate acetyltransferase: FA04_22660, FA04_23355.
(2) Acetyl phosphate <=> Acetate. ATP + Acetate <=> ADP + Acetyl phosphate (R00315, EC 2.7.2.1). Catalysed by acetate kinase: FA04_22665.

[CAM (Crassulacean acid metabolism), light (module M00169, complete in this genome)]
(1) (S)-Malate <=> Pyruvate + CO2. (S)-Malate + NADP+ <=> Pyruvate + CO2 + NADPH + H+ (R00216, EC 1.1.1.40). Catalysed by malate dehydrogenase (oxaloacetate-decarboxylating)(NADP+): FA04_00165, FA04_07980.
(2) Pyruvate <=> Phosphoenolpyruvate. ATP + Pyruvate + Orthophosphate <=> AMP + Phosphoenolpyruvate + Diphosphate (R00206, EC 2.7.9.1). Catalysed by pyruvate, orthophosphate dikinase: FA04_02865.

[Reductive pentose phosphate cycle (Calvin cycle) (module M00165, partly present)]
(1) CO2 + D-Ribulose 1,5-bisphosphate <=> 3-Phospho-D-glycerate. Reaction R00024. No gene is listed for this step.
(2) 3-Phospho-D-glycerate <=> 3-Phospho-D-glyceroyl phosphate. ATP + 3-Phospho-D-glycerate <=> ADP + 3-Phospho-D-glyceroyl phosphate (R01512, EC 2.7.2.3). Catalysed by phosphoglycerate kinase: pgk (FA04_14990).
(3) 3-Phospho-D-glyceroyl phosphate <=> D-Glyceraldehyde 3-phosphate. D-Glyceraldehyde 3-phosphate + Orthophosphate + NAD+ <=> 3-Phospho-D-glyceroyl phosphate + NADH + H+ (R01061, EC 1.2.1.12). Catalysed by glyceraldehyde 3-phosphate dehydrogenase (phosphorylating): FA04_14980.
(4) D-Glyceraldehyde 3-phosphate <=> Glycerone phosphate (R01015, EC 5.3.1.1). Catalysed by triosephosphate isomerase (TIM): FA04_05960.
(5) D-Glyceraldehyde 3-phosphate + Glycerone phosphate <=> D-Fructose 1,6-bisphosphate. D-Fructose 1,6-bisphosphate <=> Glycerone phosphate + D-Glyceraldehyde 3-phosphate (R01068, EC 4.1.2.13). Catalysed by fructose-bisphosphate aldolase, class I: FA04_14995; fructose-bisphosphate aldolase, class II: FA04_22690.
(6) D-Fructose 1,6-bisphosphate <=> D-Fructose 6-phosphate. Reaction R00762. No gene is listed for this step.
(7) D-Fructose 6-phosphate + D-Glyceraldehyde 3-phosphate <=> D-Erythrose 4-phosphate + D-Xylulose 5-phosphate. Reaction R01067 (FA04_14975, FA04_28955, FA04_28960, FA04_32085, FA04_32090), as in step 8 of module M00004.
(8) D-Erythrose 4-phosphate + Glycerone phosphate <=> Sedoheptulose 1,7-bisphosphate. Sedoheptulose 1,7-bisphosphate <=> Glycerone phosphate + D-Erythrose 4-phosphate (R01829, EC 4.1.2.13). Catalysed by fructose-bisphosphate aldolase, class I: FA04_14995; fructose-bisphosphate aldolase, class II: FA04_22690.
(9) From the product of step 7: D-Erythrose 4-phosphate + D-Fructose 6-phosphate <=> Sedoheptulose 7-phosphate + D-Glyceraldehyde 3-phosphate. Reaction R08575 (FA04_16500), as in step 7 of module M00004.
(10) From the product of step 8: Sedoheptulose 1,7-bisphosphate <=> Sedoheptulose 7-phosphate. Reaction R01845. No gene is listed for this step.
(11) Sedoheptulose 7-phosphate + D-Glyceraldehyde 3-phosphate <=> D-Ribose 5-phosphate + D-Xylulose 5-phosphate. Reaction R01641 (FA04_14975, FA04_28955, FA04_28960, FA04_32085, FA04_32090), as in step 6 of module M00004.
(12) D-Ribose 5-phosphate <=> D-Ribulose 5-phosphate. Reaction R01056 (FA04_08100), as in step 5 of module M00004.
(13) From the product of step 11: D-Xylulose 5-phosphate <=> D-Ribulose 5-phosphate. Reaction R01529 (FA04_07570), as in step 4 of module M00004.
(14) D-Ribulose 5-phosphate <=> D-Ribulose 1,5-bisphosphate. Reaction R01523. No gene is listed for this step.

[Reductive citrate cycle (Arnon-Buchanan cycle) (module M00173, partly present)]
(1) Acetyl-CoA <=> Pyruvate. Reaction R01196 or R10866. No gene is listed for this step.
(2) Pyruvate <=> Phosphoenolpyruvate. Reaction R00206 (FA04_02865), as in step 2 of module M00169.
(3) Phosphoenolpyruvate <=> Oxaloacetate. Reaction R00345. No gene is listed for this step.
- Alternative to steps 2-3: Pyruvate <=> Oxaloacetate. ATP + Pyruvate + HCO3- <=> ADP + Orthophosphate + Oxaloacetate (R00344, EC 6.4.1.1). Catalysed by pyruvate carboxylase: FA04_17390.
(4) Oxaloacetate <=> (S)-Malate. (S)-Malate + NAD+ <=> Oxaloacetate + NADH + H+ (R00342, EC 1.1.1.37). Catalysed by malate dehydrogenase: FA04_16595.
(5) (S)-Malate <=> Fumarate. (S)-Malate <=> Fumarate + H2O (R01082, EC 4.2.1.2). Catalysed by fumarate hydratase, class II: FA04_08115.
(6) Fumarate <=> Succinate. Quinone + Succinate <=> Hydroquinone + Fumarate (R02164, EC 1.3.5.1). Catalysed by succinate dehydrogenase flavoprotein subunit: FA04_16615; succinate dehydrogenase iron-sulfur subunit: FA04_16610; succinate dehydrogenase cytochrome b subunit: FA04_16625; succinate dehydrogenase membrane anchor subunit: FA04_16620.
(7) Succinate <=> Succinyl-CoA. ATP + Succinate + CoA <=> ADP + Orthophosphate + Succinyl-CoA (R00405, EC 6.2.1.5). Catalysed by succinyl-CoA synthetase alpha subunit: FA04_16585; succinyl-CoA synthetase beta subunit: FA04_16590.
(8) Succinyl-CoA <=> 2-Oxoglutarate. Reaction R01197. No gene is listed for this step.
(9) 2-Oxoglutarate <=> Isocitrate. Isocitrate + NADP+ <=> 2-Oxoglutarate + CO2 + NADPH + H+ (R00267, EC 1.1.1.42). Catalysed by isocitrate dehydrogenase: FA04_07740.
(10) Isocitrate <=> cis-Aconitate. Isocitrate <=> cis-Aconitate + H2O (R01900, EC 4.2.1.3). Catalysed by aconitate hydratase A / 2-methylisocitrate dehydratase: FA04_17130, FA04_30355.
(11) cis-Aconitate <=> Citrate. Citrate <=> cis-Aconitate + H2O (R01325, EC 4.2.1.3). Catalysed by aconitate hydratase A / 2-methylisocitrate dehydratase: FA04_17130, FA04_30355.
(12) Citrate <=> (3S)-Citryl-CoA. Reaction R01322. No gene is listed for this step.
(13) (3S)-Citryl-CoA <=> Oxaloacetate + Acetyl-CoA. Reaction R00354. No gene is listed for this step.

[Lysine degradation, bacteria, L-lysine => D-lysine => succinate (module M00960, partly present)]
(1) L-Lysine <=> D-Lysine (R00460, EC 5.1.1.10). Catalysed by amino-acid racemase: FA04_20065.
(2) D-Lysine <=> 6-Amino-2-oxohexanoate (R13034). Catalysed by D-lysine oxidase: FA04_01850, FA04_25630.
(3) 6-Amino-2-oxohexanoate => Delta1-Piperideine-2-carboxylate. 6-Amino-2-oxohexanoate <=> Delta1-Piperideine-2-carboxylate + H2O (R04175). Non-enzymatic.
(4) Delta1-Piperideine-2-carboxylate <=> L-Pipecolate. L-Pipecolate + NADP+ <=> Delta1-Piperideine-2-carboxylate + NADPH + H+ (R02203, EC 1.5.1.21). Catalysed by delta1-piperideine-2-carboxylate reductase: FA04_26835.
(5) L-Pipecolate <=> (S)-2,3,4,5-Tetrahydropyridine-2-carboxylate. (S)-2,3,4,5-Tetrahydropyridine-2-carboxylate <=> L-Pipecolate (R08414). Catalysed by L-pipecolate oxidase: FA04_11120.
(6) (S)-2,3,4,5-Tetrahydropyridine-2-carboxylate => L-2-Aminoadipate 6-semialdehyde. Reaction R02317. No gene is listed for this step.
(7) L-2-Aminoadipate 6-semialdehyde <=> L-2-Aminoadipate (R13037). Catalysed by L-aminoadipate-semialdehyde dehydrogenase: FA04_17435.
(8) L-2-Aminoadipate <=> 2-Oxoadipate. Reaction R01939. No gene is listed for this step.
(9) 2-Oxoadipate <=> (R)-2-Hydroxyglutarate. 2-Oxoadipate + Oxygen <=> (R)-2-Hydroxyglutarate + CO2 (R13011, EC 1.13.11.93). Catalysed by 2-oxoadipate dioxygenase/decarboxylase: FA04_17425.
(10) (R)-2-Hydroxyglutarate <=> 2-Oxoglutarate. Reaction R13036. No gene is listed for this step.
(11) 2-Oxoglutarate <=> Succinate. Reaction R12216. No gene is listed for this step.

[Ectoine biosynthesis, aspartate => ectoine (module M00033, partly present)]
(1) L-Aspartate <=> 4-Phospho-L-aspartate. ATP + L-Aspartate <=> ADP + 4-Phospho-L-aspartate (R00480, EC 2.7.2.4). Catalysed by aspartate kinase: FA04_13595.
(2) 4-Phospho-L-aspartate <=> L-Aspartate 4-semialdehyde. L-Aspartate 4-semialdehyde + Orthophosphate + NADP+ <=> 4-Phospho-L-aspartate + NADPH + H+ (R02291, EC 1.2.1.11). Catalysed by aspartate-semialdehyde dehydrogenase: FA04_17580.
(3) L-Aspartate 4-semialdehyde <=> L-2,4-Diaminobutanoate. Reaction R06977 (FA04_31115), as in step 3 of module M00919.
(4) L-2,4-Diaminobutanoate <=> N(gamma)-Acetyldiaminobutyrate. Reaction R06978. No gene is listed for this step.
(5) N(gamma)-Acetyldiaminobutyrate <=> Ectoine. N(gamma)-Acetyldiaminobutyrate <=> H2O + Ectoine (R06979, EC 4.2.1.108). Catalysed by L-ectoine synthase: FA04_17645.

[Assimilatory sulfate reduction, sulfate => H2S (module M00176, partly present)]
(1) Sulfate <=> Adenylyl sulfate. ATP + Sulfate <=> Diphosphate + Adenylyl sulfate (R00529, EC 2.7.7.4). Catalysed by bifunctional enzyme CysN/CysC: FA04_24965; sulfate adenylyltransferase subunit 1: FA04_03160; sulfate adenylyltransferase subunit 2: FA04_03165, FA04_24960.
(2) Adenylyl sulfate <=> 3'-Phosphoadenylyl sulfate. ATP + Adenylyl sulfate <=> ADP + 3'-Phosphoadenylyl sulfate (R00509, EC 2.7.1.25). Catalysed by bifunctional enzyme CysN/CysC: FA04_24965.
(3) 3'-Phosphoadenylyl sulfate <=> Sulfite. Thioredoxin + 3'-Phosphoadenylyl sulfate <=> Thioredoxin disulfide + Sulfite + Adenosine 3',5'-bisphosphate (R02021, EC 1.8.4.8). Catalysed by phosphoadenosine phosphosulfate reductase: FA04_03170.
(4) Sulfite <=> Hydrogen sulfide. Hydrogen sulfide + 3 NADP+ + 3 H2O <=> Sulfite + 3 NADPH + 3 H+ (R00858, EC 1.8.1.2). Catalysed by sulfite reductase (NADPH) hemoprotein beta-component: FA04_06160.

[Galacturonate degradation, bacteria, galacturonate => pyruvate + glyceraldehyde-3P (module M00631, partly present)]
(1) D-Galacturonate <=> D-Tagaturonate. Reaction R01983. No gene is listed for this step.
(2) D-Tagaturonate <=> D-Altronate. D-Altronate + NAD+ <=> D-Tagaturonate + NADH + H+ (R02555, EC 1.1.1.58). Catalysed by tagaturonate reductase: FA04_17800.
(3) D-Altronate <=> 2-Dehydro-3-deoxy-D-gluconate. Reaction R01540. No gene is listed for this step.
(4) 2-Dehydro-3-deoxy-D-gluconate <=> 2-Dehydro-3-deoxy-6-phospho-D-gluconate. ATP + 2-Dehydro-3-deoxy-D-gluconate <=> ADP + 2-Dehydro-3-deoxy-6-phospho-D-gluconate (R01541, EC 2.7.1.45). Catalysed by 2-dehydro-3-deoxygluconokinase: FA04_12370.
(5) 2-Dehydro-3-deoxy-6-phospho-D-gluconate <=> Pyruvate + D-Glyceraldehyde 3-phosphate. Reaction R05605 (FA04_15635), as in step 4 of module M00008.

[Further reactions]
- Acetyl-CoA <=> Malonyl-CoA. ATP + Acetyl-CoA + HCO3- <=> ADP + Orthophosphate + Malonyl-CoA (R00742, EC 6.4.1.2). Catalysed by acetyl-CoA carboxylase, biotin carboxylase subunit: FA04_05310; acetyl-CoA carboxylase carboxyl transferase subunit alpha: FA04_14245; acetyl-CoA carboxylase carboxyl transferase subunit beta: FA04_17875; acetyl-CoA carboxylase biotin carboxyl carrier protein: FA04_05315.
- 3-Hydroxypropionyl-CoA <=> Propenoyl-CoA. 3-Hydroxypropionyl-CoA <=> Propenoyl-CoA + H2O (R03045, EC 4.2.1.17). Catalysed by enoyl-CoA hydratase: FA04_19735; 3-hydroxyacyl-CoA dehydrogenase / enoyl-CoA hydratase / 3-hydroxybutyryl-CoA epimerase: FA04_00835.
- Propanoyl-CoA <=> (S)-Methylmalonyl-CoA. ATP + Propanoyl-CoA + HCO3- <=> ADP + Orthophosphate + (S)-Methylmalonyl-CoA (R01859, EC 6.4.1.3). Catalysed by propionyl-CoA carboxylase alpha subunit: FA04_25240; propionyl-CoA carboxylase beta subunit: FA04_25230.
- (S)-Methylmalonyl-CoA <=> (R)-Methylmalonyl-CoA. (R)-Methylmalonyl-CoA <=> (S)-Methylmalonyl-CoA (R02765, EC 5.1.99.1). Catalysed by methylmalonyl-CoA/ethylmalonyl-CoA epimerase: FA04_05100.
- (R)-Methylmalonyl-CoA <=> Succinyl-CoA (R00833, EC 5.4.99.2). Catalysed by methylmalonyl-CoA mutase: FA04_25245.
- Crotonoyl-CoA <=> (S)-3-Hydroxybutanoyl-CoA. (S)-3-Hydroxybutanoyl-CoA <=> Crotonoyl-CoA + H2O (R03026, EC 4.2.1.17). Catalysed by enoyl-CoA hydratase: FA04_19735; 3-hydroxyacyl-CoA dehydrogenase / enoyl-CoA hydratase / 3-hydroxybutyryl-CoA epimerase: FA04_00835.
- (S)-3-Hydroxybutanoyl-CoA <=> Acetoacetyl-CoA. (S)-3-Hydroxybutanoyl-CoA + NAD+ <=> Acetoacetyl-CoA + NADH + H+ (R01975, EC 1.1.1.35). Catalysed by 3-hydroxyacyl-CoA dehydrogenase / enoyl-CoA hydratase / 3-hydroxybutyryl-CoA epimerase: FA04_00835; 3-hydroxyacyl-CoA dehydrogenase: FA04_32465.
- Acetoacetyl-CoA <=> Acetyl-CoA. 2 Acetyl-CoA <=> CoA + Acetoacetyl-CoA (R00238, EC 2.3.1.9). Catalysed by acetyl-CoA C-acetyltransferase: FA04_00845, FA04_02580, FA04_15920, FA04_17305.
- Catechol <=> 2-Hydroxymuconate semialdehyde. Catechol + Oxygen <=> 2-Hydroxymuconate semialdehyde (R00816, EC 1.13.11.2). Catalysed by catechol 2,3-dioxygenase: FA04_03590.
- 2-Hydroxymuconate <=> gamma-Oxalocrotonate (R03966, EC 5.3.2.6). Catalysed by 4-oxalocrotonate tautomerase: FA04_03535, FA04_22965, FA04_24785, FA04_29115, FA04_30710.
- 4-Methylcatechol <=> 2-Hydroxy-5-methyl-cis,cis-muconic semialdehyde. 4-Methylcatechol + Oxygen <=> 2-Hydroxy-5-methyl-cis,cis-muconic semialdehyde (R05295, EC 1.13.11.2). Catalysed by catechol 2,3-dioxygenase: FA04_03590.
- 2-Hydroxy-5-methyl-cis,cis-muconate <=> 2-Oxo-5-methyl-cis-muconate (R05389, EC 5.3.2.6). Catalysed by 4-oxalocrotonate tautomerase: FA04_03535, FA04_22965, FA04_24785, FA04_29115, FA04_30710.
- Acetoacetyl-CoA <=> (R)-3-Hydroxybutanoyl-CoA. (R)-3-Hydroxybutanoyl-CoA + NADP+ <=> Acetoacetyl-CoA + NADPH + H+ (R01977, EC 1.1.1.36). Catalysed by acetoacetyl-CoA reductase: FA04_17295.
- (2S)-Ethylmalonyl-CoA <=> (2R)-Ethylmalonyl-CoA (R09979, EC 5.1.99.1). Catalysed by methylmalonyl-CoA/ethylmalonyl-CoA epimerase: FA04_05100.
- Oxaloacetate + Acetyl-CoA <=> Citrate. Citrate + CoA <=> Acetyl-CoA + H2O + Oxaloacetate (R00351, EC 2.3.3.1). Catalysed by citrate synthase: FA04_06375, FA04_26975, FA04_26980.
- Isocitrate <=> Oxalosuccinate. Isocitrate + NADP+ <=> Oxalosuccinate + NADPH + H+ (R01899, EC 1.1.1.42). Catalysed by isocitrate dehydrogenase: FA04_07740.
- Oxalosuccinate <=> 2-Oxoglutarate. Oxalosuccinate <=> 2-Oxoglutarate + CO2 (R00268, EC 1.1.1.42). Catalysed by isocitrate dehydrogenase: FA04_07740.
- 2-Oxoglutarate <=> L-Glutamate. L-Glutamate + NADP+ + H2O <=> 2-Oxoglutarate + Ammonia + NADPH + H+ (R00248, EC 1.4.1.13, 1.4.1.4). Catalysed by glutamate dehydrogenase (NADP+): FA04_23170; glutamate synthase (NADPH) large chain: FA04_15240; glutamate synthase (NADPH) small chain: gltD (FA04_15235).
- 5-Oxopentanoate <=> Glutarate. 5-Oxopentanoate + NAD+ + H2O <=> Glutarate + NADH + H+ (R02401, EC 1.2.1.20). Catalysed by succinate-semialdehyde dehydrogenase / glutarate-semialdehyde dehydrogenase: gabD (FA04_17790), gabD (FA04_22675), gabD (FA04_28950), FA04_29925, FA04_30410, FA04_31745, FA04_32130, FA04_33605.
- Glutarate <=> Glutaryl-CoA. Glutarate + Succinyl-CoA <=> Glutaryl-CoA + Succinate (R13035, EC 2.8.3.-). Catalysed by glutaryl-CoA transferase: FA04_22645.
- Glutaryl-CoA <=> Crotonoyl-CoA. Glutaryl-CoA + Electron-transferring flavoprotein <=> Crotonoyl-CoA + Reduced electron-transferring flavoprotein + CO2 (R02488, EC 1.3.8.6). Catalysed by glutaryl-CoA dehydrogenase: FA04_22640, FA04_32450.
- Glycine <=> L-Serine. 5,10-Methylenetetrahydrofolate + Glycine + H2O <=> Tetrahydrofolate + L-Serine (R00945, EC 2.1.2.1). Catalysed by glycine hydroxymethyltransferase: glyA (FA04_04700).
- Hydroxypyruvate <=> D-Glycerate. D-Glycerate + NAD+ <=> Hydroxypyruvate + NADH + H+ (R01388, EC 1.1.1.26, 1.1.1.81). Catalysed by glyoxylate reductase: FA04_18355; glyoxylate/hydroxypyruvate reductase: FA04_18265.
- D-Glycerate <=> 2-Phospho-D-glycerate. D-Glycerate + ATP <=> 2-Phospho-D-glycerate + ADP (R08572, EC 2.7.1.165). Catalysed by glycerate 2-kinase: FA04_26145; glycerate 2-kinase: FA04_17455, FA04_22210, FA04_28900, FA04_30600.
